Glutathione metabolism in Escherichia coli 4 1 47FAA
Subsystem of AGORA2 Escherichia coli 4 1 47FAA, a genome-scale metabolic model of Escherichia coli 4 1 47FAA, version 2.01. It holds 8 reactions and 12 genes.

1. (5-Glutamyl)-peptide:amino-acid 5-glutamyltransferase, EC 2.3.2.2
   L-3-Cyanoalanine + L-glutamate + H+ ⇌ gamma-Glutamyl-beta-cyanoalanine + H2O  (cytosol)
   Genes: HMPREF0986_03291
   MetaNetX MNXR74185

2. (5-Glutamyl)-peptide:amino-acid 5-glutamyltransferase, EC 2.3.2.2
   L-3-Cyanoalanine + L-glutamate + 2 H+ → gamma-Glutamyl-3-aminopropiononitrile + CO2 + H2O  (cytosol)
   Genes: HMPREF0986_03291
   MetaNetX MNXR79647

3. Alanyl Aminopeptidase (Cys-Gly), EC 3.4.11.1, 3.4.11.2, 3.4.11.23, 3.4.13.-, 3.4.13.18
   L-cysteinylglycine + H2O → L-cysteine + Glycine  (cytosol)
   Genes: HMPREF0986_02833 or HMPREF0986_00693 or HMPREF0986_01752 or HMPREF0986_00028 or HMPREF0986_01865 or HMPREF0986_03059 or (HMPREF0986_01865 or HMPREF0986_00652)
   Rhea 28786; KEGG R00899; MetaNetX MNXR95828

4. Gamma-Glutamylcysteine Synthetase, EC 6.3.2.2
   ATP + L-cysteine + L-glutamate → ADP + gamma-L-Glutamyl-L-cysteine + H+ + phosphate  (cytosol)
   Genes: HMPREF0986_01188
   Rhea 13288; KEGG R00894; MetaNetX MNXR100074

5. Glutathione Synthetase, EC 6.3.2.3
   ATP + gamma-L-Glutamyl-L-cysteine + Glycine → ADP + Reduced glutathione + H+ + phosphate  (cytosol)
   Genes: HMPREF0986_01480
   Rhea 13560; KEGG R00497; MetaNetX MNXR100450

6. Glutathione Peroxidase, EC 1.11.1.9
   2 Reduced glutathione + Hydrogen peroxide → Oxidized glutathione + 2 H2O  (cytosol)
   Genes: HMPREF0986_02483
   MetaNetX MNXR2828

7. glutathione disulfide reductase, EC 1.8.1.7
   2 Reduced glutathione + NADP+ ⇌ Oxidized glutathione + H+ + NADPH  (cytosol)
   Genes: HMPREF0986_03375
   MetaNetX MNXR2826

8. Gamma-glutamyltransferase, EC 2.3.2.2
   L-cysteinylglycine + L-glutamate → Reduced glutathione + H2O  (cytosol)
   Genes: HMPREF0986_03291
   MetaNetX MNXR31648